Glycolysis / Gluconeogenesis in an organism or community that the file does not name
Subsystem of SRR9206088.asm1 (Gibbons-Lab/2021_microbiome_course_data), a genome-scale metabolic model of an organism or community that the file does not name. It holds 29 reactions and 36 genes.
The model file names no subsystems; reactions are grouped by the subsystem or pathway that their identifiers have in BiGG, VMH, KEGG or MetaCyc, so a group may be only a fragment of its pathway.

1. Alcohol dehydrogenase (ethanol, NADP) (ALCD2y), EC 1.1.1.1, 1.1.1.184, 1.1.1.2, 1.1.1.21, 1.1.1.71
   Ethanol + Nicotinamide adenine dinucleotide phosphate <=> Acetaldehyde + H+ + Nicotinamide adenine dinucleotide phosphate - reduced  (cytosol)
   Genes: k141_23_75

2. Enolase (ENO), EC 4.2.1.11
   D-Glycerate 2-phosphate <=> H2O + Phosphoenolpyruvate  (cytosol)
   Genes: k141_36_248

3. Pyruvate kinase (PYK), EC 2.7.1.40
   ADP + H+ + Phosphoenolpyruvate => ATP + Pyruvate  (cytosol)
   Genes: k141_8_57 or k141_9_54

4. L-lactate dehydrogenase (LDH_L), EC 1.1.1.27
   L-Lactate + Nicotinamide adenine dinucleotide <=> H+ + Nicotinamide adenine dinucleotide - reduced + Pyruvate  (cytosol)
   Genes: k141_36_227

5. Pyruvate dehydrogenase (PDH), EC 1.2.1.51, 1.2.4.1, 1.8.1.4, 2.3.1.12
   Coenzyme A + Nicotinamide adenine dinucleotide + Pyruvate => Acetyl-CoA + CO2 + Nicotinamide adenine dinucleotide - reduced  (cytosol)
   Genes: k141_17_37 or k141_62_172

6. Pyruvate-ferredoxin oxidoreductase (POR_syn), EC 1.2.7.1, 1.2.7.11
   Coenzyme A + 2 Oxidized ferredoxin + Pyruvate => Acetyl-CoA + CO2 + 2 Reduced ferredoxin + H+  (cytosol)
   Genes: k141_8_28 or (k141_62_154 and k141_62_155 and k141_62_156 and k141_8_28)

7. Phosphoenolpyruvate synthase (PPS), EC 2.7.9.2
   ATP + H2O + Pyruvate => AMP + 2 H+ + Phosphoenolpyruvate + Phosphate  (cytosol)
   Genes: k141_58_62

8. Glucose-1-phosphatase (G1PP), EC 3.1.3.10
   D-Glucose 1-phosphate + H2O => D-Glucose + Phosphate  (cytosol)
   Genes: k141_44_20

9. Aldose 1-epimerase (glucose) (GALM1)
   D-Glucose (glc__bD_c) <=> D-Glucose (glc__D_c)  (cytosol)
   Genes: k141_41_22

10. Hexokinase (D-glucose:ATP) (HEX1), EC 2.7.1.1, 2.7.1.2
   ATP + D-Glucose => ADP + D-Glucose 6-phosphate + H+  (cytosol)
   Genes: k141_17_164 or k141_22_118

11. Glucose-6-phosphate phosphatase (G6PP), EC 3.1.3.58, 3.1.3.9
   D-Glucose 6-phosphate + H2O => D-Glucose + Phosphate  (cytosol)
   Genes: k141_44_20

12. Glucose-6-phosphate isomerase (PGI), EC 5.3.1.9
   D-Glucose 6-phosphate <=> D-Fructose 6-phosphate  (cytosol)
   Genes: k141_23_209

13. Fructose 6-phosphate aldolase (F6PA), EC 4.1.2
   D-Fructose 6-phosphate <=> Dihydroxyacetone + Glyceraldehyde 3-phosphate  (cytosol)
   Genes: k141_45_1

14. Fructose-bisphosphate aldolase (FBA), EC 4.1.2.13
   D-Fructose 1,6-bisphosphate <=> Dihydroxyacetone phosphate + Glyceraldehyde 3-phosphate  (cytosol)
   Genes: k141_36_338 or k141_62_118

15. Triose-phosphate isomerase (TPI), EC 5.3.1.1
   Dihydroxyacetone phosphate <=> Glyceraldehyde 3-phosphate  (cytosol)
   Genes: k141_55_405 or k141_55_79

16. Glyceraldehyde-3-phosphate dehydrogenase (GAPD), EC 1.2.1.12, 1.2.1.59
   Glyceraldehyde 3-phosphate + Nicotinamide adenine dinucleotide + Phosphate <=> 3-Phospho-D-glyceroyl phosphate + H+ + Nicotinamide adenine dinucleotide - reduced  (cytosol)
   Genes: k141_36_135

17. Phosphoglycerate kinase (PGK), EC 2.7.2.3
   3-Phospho-D-glycerate + ATP <=> 3-Phospho-D-glyceroyl phosphate + ADP  (cytosol)
   Genes: k141_55_79

18. Glucose 6 phosphate isomerase (G6PI3), EC 5.3.1.9
   Beta D glucose 6 phosphate <=> D-Fructose 6-phosphate  (cytosol)
   Genes: k141_23_209

19. Phosphofructokinase (PFK), EC 2.7.1.11
   ATP + D-Fructose 6-phosphate => ADP + D-Fructose 1,6-bisphosphate + H+  (cytosol)
   Genes: k141_23_106 or k141_44_144 or (k141_23_106 and k141_44_144)

20. Fructose-bisphosphatase (FBP), EC 3.1.3.11
   D-Fructose 1,6-bisphosphate + H2O => D-Fructose 6-phosphate + Phosphate  (cytosol)
   Genes: k141_8_34

21. Glucose-6-phosphateisomerase,glycosome (PGI1c)
   Alpha-D-glucose 6 phosphate <=> D-Fructose 6-phosphate  (cytosol)
   Genes: k141_23_209

22. Phosphofructokinase (ppi-dependent (PFK_ppi), EC 2.7.1.90
   D-Fructose 1,6-bisphosphate + H+ + Phosphate => D-Fructose 6-phosphate + Diphosphate  (cytosol)
   Genes: k141_44_144

23. Glucose-1-phosphatase (G1PPpp), EC 3.1.3.10
   D-Glucose 1-phosphate + H2O => D-Glucose + Phosphate  (periplasm)
   Genes: k141_21_44

24. Glycine-cleavage complex (GCCc), EC 1.8.1.4
   Dihydrolipolprotein H2S2X + Nicotinamide adenine dinucleotide => H+ + Lipoylprotein S2X + Nicotinamide adenine dinucleotide - reduced  (cytosol)
   Genes: k141_17_37 or k141_62_172 or (k141_17_37 and k141_62_172) or (k141_36_226 and k141_36_287 and k141_62_172)

25. Phosphoenolpyruvate carboxykinase (GTP) (PEPCK_re), EC 4.1.1.32
   GTP + Oxaloacetate => CO2 + GDP + Phosphoenolpyruvate  (cytosol)
   Genes: k141_22_154

26. Phosphoglucomutase (PGCM), EC 5.4.2.2, 5.4.2.5
   D-Glucose 1-phosphate <=> Alpha-D-glucose 6 phosphate  (cytosol)
   Genes: k141_62_188

27. Phosphoglycerate mutase (PGM), EC 5.4.2.1, 5.4.2.11, 5.4.2.12
   D-Glycerate 2-phosphate <=> 3-Phospho-D-glycerate  (cytosol)
   Genes: k141_44_61 or k141_62_116

28. 1,4-alpha-glucan branching enzyme (glycogen -> bglycogen) (GLBRAN2), EC 2.4.1.18
   Glycogen C6H10O5 => Branching glycogen  (cytosol)
   Genes: k141_17_12 or k141_44_246

29. Glycogen debranching enzyme (bglycogen -> glycogen) (GLDBRAN2), EC 2.4.1.18
   Branching glycogen => Glycogen C6H10O5  (cytosol)
   Genes: k141_55_433